Transport reactions in Homo sapiens (part 1 of 21)
Subsystem of blankName (saracardoso/Metabolic_Models), a genome-scale metabolic model of Homo sapiens. It holds 4034 reactions and 586 genes.

1. MAR07294
   glucosyl-(alpha-D-mannosyl)6-beta-D-mannosyl-diacetylchitobiosyl-L-asparagine (protein) [endoplasmic reticulum] → glucosyl-(alpha-D-mannosyl)6-beta-D-mannosyl-diacetylchitobiosyl-L-asparagine (protein) [Golgi apparatus]

2. MAR07295
   (alpha-D-Glucosyl)3-(alpha-D-mannosyl)8-beta-D-mannosyl-diacetylchitobiosyl-L-asparagine (protein) [endoplasmic reticulum] → (alpha-D-Glucosyl)3-(alpha-D-mannosyl)8-beta-D-mannosyl-diacetylchitobiosyl-L-asparagine (protein) [Golgi apparatus] Closed in the default model.

3. MAR07296
   (alpha-D-Glucosyl)2-(alpha-D-mannosyl)8-beta-D-mannosyl-diacetylchitobiosyl-L-asparagine (protein) [endoplasmic reticulum] → (alpha-D-Glucosyl)2-(alpha-D-mannosyl)8-beta-D-mannosyl-diacetylchitobiosyl-L-asparagine (protein) [Golgi apparatus] Closed in the default model.

4. MAR07297
   (alpha-D-Glucosyl)-(alpha-D-mannosyl)8-beta-D-mannosyl-diacetylchitobiosyl-L-asparagine (protein) [endoplasmic reticulum] → (alpha-D-Glucosyl)-(alpha-D-mannosyl)8-beta-D-mannosyl-diacetylchitobiosyl-L-asparagine (protein) [Golgi apparatus] Closed in the default model.

5. MAR07298
   glucosyl-(alpha-D-mannosyl)7-beta-D-mannosyl-diacetylchitobiosyl-L-asparagine, isoform B (protein) [endoplasmic reticulum] → glucosyl-(alpha-D-mannosyl)7-beta-D-mannosyl-diacetylchitobiosyl-L-asparagine, isoform B (protein) [Golgi apparatus] Closed in the default model.

6. MAR07299
   glucosyl-(alpha-D-mannosyl)7-beta-D-mannosyl-diacetylchitobiosyl-L-asparagine, isoform C (protein) [endoplasmic reticulum] → glucosyl-(alpha-D-mannosyl)7-beta-D-mannosyl-diacetylchitobiosyl-L-asparagine, isoform C (protein) [Golgi apparatus] Closed in the default model.

7. MAR07300
   (alpha-D-mannosyl)7-beta-D-mannosyl-diacetylchitobiosyl-L-asparagine, isoform B (protein) [endoplasmic reticulum] → (alpha-D-mannosyl)7-beta-D-mannosyl-diacetylchitobiosyl-L-asparagine, isoform B (protein) [Golgi apparatus] Closed in the default model.

8. MAR02514
   (4Z,7Z,10Z,13Z,16Z,19Z)-docosahexaenoyl-CoA [cytosol] ⇌ (4Z,7Z,10Z,13Z,16Z,19Z)-docosahexaenoyl-CoA [peroxisome]

9. MAR02412
   (4Z,7Z,10Z,13Z,16Z)-docosapentaenoyl-CoA [cytosol] ⇌ (4Z,7Z,10Z,13Z,16Z)-docosapentaenoyl-CoA [peroxisome]

10. MAR03106
   acetyl-CoA [cytosol] ⇌ acetyl-CoA [peroxisome]

11. MAR03481
   phytanoyl-CoA [cytosol] ⇌ phytanoyl-CoA [peroxisome]
   Genes: SCP2

12. MAR03517
   4(R),8-dimethyl-nonanoyl-CoA [cytosol] ⇌ 4(R),8-dimethyl-nonanoyl-CoA [peroxisome]

13. MAR01619, EC 6.2.1.7
   3alpha,7alpha,12alpha-trihydroxy-5beta-cholestanate [cytosol] ⇌ 3alpha,7alpha,12alpha-trihydroxy-5beta-cholestanate [endoplasmic reticulum]
   Genes: SLC27A5 or SLC27A2
   Evidence: PMID 12543708

14. MAR01620, EC 6.2.1.7
   3alpha,7alpha,12alpha-trihydroxy-5beta-cholestanate [cytosol] ⇌ 3alpha,7alpha,12alpha-trihydroxy-5beta-cholestanate [mitochondria]
   Genes: SLC27A5 or SLC27A2
   Evidence: PMID 12543708

15. Lipid, Flip-Flop Intracellular Transport (MAR01779), EC 2.3.1.21
   3alpha,7alpha,12alpha-trihydroxy-5beta-cholestanate [mitochondria] → 3alpha,7alpha,12alpha-trihydroxy-5beta-cholestanate [peroxisome]
   Evidence: PMID 12840657 Closed in the default model.

16. MAR01622
   3alpha,7alpha,12alpha-trihydroxy-5beta-cholestanate [cytosol] + ATP [cytosol] + H2O [cytosol] → 3alpha,7alpha,12alpha-trihydroxy-5beta-cholestanate [peroxisome] + ADP [cytosol] + H+ [cytosol] + Pi [cytosol]
   Genes: ABCD3
   Evidence: PMID 17173541

17. MAR01623
   3alpha,7alpha,12alpha-trihydroxy-5beta-cholestanate [cytosol] → 3alpha,7alpha,12alpha-trihydroxy-5beta-cholestanate [peroxisome] Closed in the default model.

18. MAR01629, EC 1.14.13.95
   25(R)THCA-CoA [cytosol] ⇌ 25(R)THCA-CoA [peroxisome]
   Genes: CYP8B1
   Evidence: PMID 12543708

19. MAR01630, EC 1.14.13.95
   25(R)THCA-CoA [cytosol] ⇌ 25(R)THCA-CoA [mitochondria]
   Genes: CYP8B1
   Evidence: PMID 12543708

20. MAR01631, EC 1.14.13.95
   25(R)THCA-CoA [cytosol] ⇌ 25(R)THCA-CoA [endoplasmic reticulum]
   Genes: CYP8B1
   Evidence: PMID 12543708

21. Postulated Transport Reaction (MAR02285)
   25(R)THCA-CoA [endoplasmic reticulum] + ATP [endoplasmic reticulum] + H2O [endoplasmic reticulum] → 25(R)THCA-CoA [peroxisome] + ADP [endoplasmic reticulum] + H+ [endoplasmic reticulum] + Pi [endoplasmic reticulum]
   Evidence: PMID 12543708, 17034878 Closed in the default model.

22. MAR01665, EC 6.2.1.7
   cholate [peroxisome] → cholate [cytosol]
   Genes: SLC27A5 or SLC27A2
   Evidence: PMID 12543708

23. MAR01850
   cholate [cytosol] → cholate [endoplasmic reticulum]
   Evidence: PMID 15975683 Closed in the default model.

24. MAR08658
   ATP [cytosol] + cholate [cytosol] + H2O [cytosol] → ADP [cytosol] + cholate [extracellular] + H+ [cytosol] + Pi [cytosol]
   Genes: ABCB11 or ABCC3 Closed in the default model.

25. MAR08659
   cholate [extracellular] + HCO3- [cytosol] → cholate [cytosol] + HCO3- [extracellular]
   Genes: SLCO1A2 or SLCO1B3 or SLCO1B1 Closed in the default model.

26. MAR06060
   GSH [cytosol] + HCO3- [cytosol] + lithocholate [extracellular] ⇌ GSH [extracellular] + HCO3- [extracellular] + lithocholate [cytosol]
   Genes: SLCO1A2 and SLCO1B3
   Evidence: PMID 11076394, 11076396, 14579113

27. MAR06061
   GSH [cytosol] + HCO3- [cytosol] + taurolithocholate [extracellular] ⇌ GSH [extracellular] + HCO3- [extracellular] + taurolithocholate [cytosol]
   Genes: SLCO1A2 and SLCO1B3
   Evidence: PMID 11076394, 11076396, 14579113

28. MAR06063
   GSH [cytosol] + HCO3- [cytosol] + ursodeoxycholate [extracellular] ⇌ GSH [extracellular] + HCO3- [extracellular] + ursodeoxycholate [cytosol]
   Genes: SLCO1A2 and SLCO1B3
   Evidence: PMID 11076394, 11076396, 14579113

29. MAR06064
   GSH [cytosol] + HCO3- [cytosol] + tauroursodeoxycholate [extracellular] ⇌ GSH [extracellular] + HCO3- [extracellular] + tauroursodeoxycholate [cytosol]
   Genes: SLCO1A2 and SLCO1B3
   Evidence: PMID 11076394, 11076396, 14579113

30. MAR06065
   glycoursodeoxycholate [extracellular] + GSH [cytosol] + HCO3- [cytosol] ⇌ glycoursodeoxycholate [cytosol] + GSH [extracellular] + HCO3- [extracellular]
   Genes: SLCO1A2 and SLCO1B3
   Evidence: PMID 11076394, 11076396, 14579113

31. MAR06066
   GSH [cytosol] + HCO3- [cytosol] + sulfoglycolithocholate [extracellular] ⇌ GSH [extracellular] + HCO3- [extracellular] + sulfoglycolithocholate [cytosol]
   Genes: SLCO1A2 and SLCO1B3
   Evidence: PMID 11076394, 11076396, 14579113

32. MAR06095
   bilirubin [extracellular] + GSH [cytosol] + HCO3- [cytosol] ⇌ bilirubin [cytosol] + GSH [extracellular] + HCO3- [extracellular]
   Genes: SLCO1A2 and SLCO1B3
   Evidence: PMID 11076394, 11076396, 14579113

33. MAR04765
   bilirubin [cytosol] ⇌ bilirubin [endoplasmic reticulum]
   Evidence: PMID 12883891, 12856180, 11023036, 1554704, 18021224, 4553030, 793184, 8725559, 8781017, 12739169

34. MAR05004
   bilirubin [cytosol] + Na+ [cytosol] → bilirubin [endoplasmic reticulum] + Na+ [endoplasmic reticulum]
   Genes: CP
   Evidence: PMID 11023036, 1554704, 18021224, 4553030, 8725559 Closed in the default model.

35. MAR06097
   GSH [cytosol] + HCO3- [cytosol] + thyroxine [extracellular] ⇌ GSH [extracellular] + HCO3- [extracellular] + thyroxine [cytosol]
   Genes: SLCO1A2 and SLCO1B3
   Evidence: PMID 11076394, 11076396, 14579113

36. MAR06103
   GSH [cytosol] + HCO3- [cytosol] + leukotriene C4 [extracellular] ⇌ GSH [extracellular] + HCO3- [extracellular] + leukotriene C4 [cytosol]
   Genes: SLCO1B1
   Evidence: PMID 11076394, 11076396, 14579113

37. MAR06105
   GSH [cytosol] + HCO3- [cytosol] + thromboxane B2 [extracellular] ⇌ GSH [extracellular] + HCO3- [extracellular] + thromboxane B2 [cytosol]
   Genes: SLCO1B1
   Evidence: PMID 11076394, 11076396, 14579113

38. MAR06215
   GSH [cytosol] + HCO3- [cytosol] + serotonin [extracellular] ⇌ GSH [extracellular] + HCO3- [extracellular] + serotonin [cytosol]
   Genes: SLCO1A2 and SLCO1B3
   Evidence: PMID 14579113

39. MAR06219
   GSH [cytosol] + HCO3- [cytosol] + LTD4 [extracellular] ⇌ GSH [extracellular] + HCO3- [extracellular] + LTD4 [cytosol]
   Genes: SLCO2A1
   Evidence: PMID 11076394, 11076396, 14579113

40. MAR06220
   20-hydroxy-arachidonate [cytosol] + GSH [extracellular] + HCO3- [extracellular] → 20-hydroxy-arachidonate [extracellular] + GSH [cytosol] + HCO3- [cytosol]
   Genes: SLCO2A1
   Evidence: PMID 11076394, 11076396, 14579113 Closed in the default model.

41. MAR08771
   ATP [cytosol] + GSH [cytosol] + H2O [cytosol] → ADP [cytosol] + GSH [mitochondria] + H+ [cytosol] + Pi [cytosol] Closed in the default model.

42. MAR06391
   AKG [cytosol] + GSH [mitochondria] ⇌ AKG [mitochondria] + GSH [cytosol]
   Genes: SLC25A11
   Evidence: PMID 15845418

43. MAR08022
   AKG [cytosol] + L-2-aminoadipate [mitochondria] ⇌ AKG [mitochondria] + L-2-aminoadipate [cytosol]
   Genes: SLC25A21

44. MAR04237
   2-oxoadipate [cytosol] + AKG [mitochondria] → 2-oxoadipate [mitochondria] + AKG [cytosol]
   Genes: SLC25A21
   Evidence: PMID 14598172 Closed in the default model.

45. MAR06014
   AKG [cytosol] + pyruvate [extracellular] → AKG [extracellular] + pyruvate [cytosol]
   Genes: SLC16A8 or SLC16A6 or SLC16A7 or SLC16A3 or SLC16A1 or SLC16A4 or SLC16A5
   Evidence: PMID 12739169 Closed in the default model.

46. MAR04933
   AKG [extracellular] + Na+ [extracellular] → AKG [cytosol] + Na+ [cytosol]
   Genes: SLC25A19
   Evidence: PMID 11287335, 11327718 Closed in the default model.

47. MAR06022
   acetate [extracellular] + AKG [cytosol] → acetate [cytosol] + AKG [extracellular]
   Genes: SLC16A8 or SLC16A6 or SLC16A7 or SLC16A3 or SLC16A1 or SLC16A4 or SLC16A5
   Evidence: PMID 12739169 Closed in the default model.

48. MAR06001
   acetate [cytosol] + acetoacetate [extracellular] ⇌ acetate [extracellular] + acetoacetate [cytosol]
   Genes: SLC16A8 or SLC16A6 or SLC16A7 or SLC16A3 or SLC16A1 or SLC16A4 or SLC16A5
   Evidence: PMID 12739169

49. MAR04934
   acetate [extracellular] + Na+ [extracellular] → acetate [cytosol] + Na+ [cytosol]
   Evidence: PMID 12107270, 12739169, 12829793, 17245649, 18375207, 8476015, 8557697, 9786900 Closed in the default model.

50. MAR06008
   2-hydroxybutyrate [cytosol] + acetate [extracellular] ⇌ 2-hydroxybutyrate [extracellular] + acetate [cytosol]
   Genes: SLC16A8 or SLC16A6 or SLC16A7 or SLC16A3 or SLC16A1 or SLC16A4 or SLC16A5
   Evidence: PMID 12739169

51. MAR06054
   (R)-3-hydroxybutanoate [cytosol] + 2-hydroxybutyrate [extracellular] → (R)-3-hydroxybutanoate [extracellular] + 2-hydroxybutyrate [cytosol]
   Genes: SLC16A8 or SLC16A6 or SLC16A7 or SLC16A3 or SLC16A1 or SLC16A4 or SLC16A5
   Evidence: PMID 12739169 Closed in the default model.

52. MAR05018
   (R)-3-hydroxybutanoate [extracellular] + H+ [extracellular] → (R)-3-hydroxybutanoate [cytosol] + H+ [cytosol]
   Genes: SLC16A8 or SLC16A6 or SLC16A7 or SLC16A3 or SLC16A1 or SLC16A4 or SLC16A5
   Evidence: PMID 12739169, 18305372 Closed in the default model.

53. MAR06021
   (R)-3-hydroxybutanoate [cytosol] + pyruvate [extracellular] → (R)-3-hydroxybutanoate [extracellular] + pyruvate [cytosol]
   Genes: SLC16A8 or SLC16A6 or SLC16A7 or SLC16A3 or SLC16A1 or SLC16A4 or SLC16A5
   Evidence: PMID 12739169 Closed in the default model.

54. MAR06045
   (R)-3-hydroxybutanoate [cytosol] + propanoate [extracellular] ⇌ (R)-3-hydroxybutanoate [extracellular] + propanoate [cytosol]
   Genes: SLC16A8 or SLC16A6 or SLC16A7 or SLC16A3 or SLC16A1 or SLC16A4 or SLC16A5
   Evidence: PMID 12739169

55. MAR06017
   propanoate [cytosol] + pyruvate [extracellular] → propanoate [extracellular] + pyruvate [cytosol]
   Genes: SLC16A8 or SLC16A6 or SLC16A7 or SLC16A3 or SLC16A1 or SLC16A4 or SLC16A5
   Evidence: PMID 12739169 Closed in the default model.

56. MAR06003
   acetoacetate [cytosol] + propanoate [extracellular] → acetoacetate [extracellular] + propanoate [cytosol]
   Genes: SLC16A8 or SLC16A6 or SLC16A7 or SLC16A3 or SLC16A1 or SLC16A4 or SLC16A5
   Evidence: PMID 12739169 Closed in the default model.

57. MAR04976
   acetoacetate [extracellular] + H+ [extracellular] → acetoacetate [cytosol] + H+ [cytosol]
   Genes: SLC16A8 or SLC16A6 or SLC16A7 or SLC16A3 or SLC16A1 or SLC16A4 or SLC16A5
   Evidence: PMID 12107270, 12739169, 12829793, 17173541, 17245649, 18305372, 18375207, 8476015, 8557697, 9786900 Closed in the default model.

58. MAR06000
   acetoacetate [cytosol] + pyruvate [extracellular] → acetoacetate [extracellular] + pyruvate [cytosol]
   Genes: SLC16A8 or SLC16A6 or SLC16A7 or SLC16A3 or SLC16A1 or SLC16A4 or SLC16A5
   Evidence: PMID 12739169 Closed in the default model.

59. MAR06004
   acetoacetate [extracellular] + L-lactate [cytosol] → acetoacetate [cytosol] + L-lactate [extracellular]
   Genes: SLC16A8 or SLC16A6 or SLC16A7 or SLC16A3 or SLC16A1 or SLC16A4 or SLC16A5
   Evidence: PMID 12739169 Closed in the default model.

60. MAR06002
   acetoacetate [cytosol] + formate [extracellular] → acetoacetate [extracellular] + formate [cytosol]
   Genes: SLC16A8 or SLC16A6 or SLC16A7 or SLC16A3 or SLC16A1 or SLC16A4 or SLC16A5
   Evidence: PMID 12739169 Closed in the default model.

61. MAR06006
   2-hydroxybutyrate [cytosol] + acetoacetate [extracellular] → 2-hydroxybutyrate [extracellular] + acetoacetate [cytosol]
   Genes: SLC16A8 or SLC16A6 or SLC16A7 or SLC16A3 or SLC16A1 or SLC16A4 or SLC16A5
   Evidence: PMID 12739169 Closed in the default model.

62. MAR08075
   2-hydroxybutyrate [extracellular] + H+ [extracellular] → 2-hydroxybutyrate [cytosol] + H+ [cytosol]
   Genes: SLC16A7 or SLC16A3 or SLC16A1 Closed in the default model.

63. MAR06007
   2-hydroxybutyrate [cytosol] + pyruvate [extracellular] → 2-hydroxybutyrate [extracellular] + pyruvate [cytosol]
   Genes: SLC16A8 or SLC16A6 or SLC16A7 or SLC16A3 or SLC16A1 or SLC16A4 or SLC16A5
   Evidence: PMID 12739169 Closed in the default model.

64. MAR06020
   pyruvate [cytosol] + retinoate [extracellular] → pyruvate [extracellular] + retinoate [cytosol]
   Genes: SLC16A8 or SLC16A6 or SLC16A7 or SLC16A3 or SLC16A1 or SLC16A4 or SLC16A5
   Evidence: PMID 12739169 Closed in the default model.

65. MAR04928
   H+ [extracellular] + pyruvate [extracellular] → H+ [cytosol] + pyruvate [cytosol]
   Genes: SLC16A8 or SLC16A6 or SLC16A7 or SLC16A3 or SLC16A1 or SLC16A4 or SLC16A5
   Evidence: PMID 12739169, 18305372 Closed in the default model.

66. MAR04926
   H+ [cytosol] + pyruvate [cytosol] → H+ [mitochondria] + pyruvate [mitochondria]
   Genes: MPC1 or MPC2 or MPC1L
   Evidence: PMID 12739169, 18305372

67. MAR05426
   acetoacetate [cytosol] + pyruvate [mitochondria] ⇌ acetoacetate [mitochondria] + pyruvate [cytosol]

68. MAR04930
   H+ [cytosol] + pyruvate [cytosol] ⇌ H+ [peroxisome] + pyruvate [peroxisome]
   Genes: SLC16A8 or SLC16A6 or SLC16A7 or SLC16A3 or SLC16A1 or SLC16A4 or SLC16A5
   Evidence: PMID 12739169, 18305372

69. Pyruvate Transport by Smct1 (MAR09902)
   Na+ [extracellular] + pyruvate [extracellular] ⇌ Na+ [cytosol] + pyruvate [cytosol]
   Genes: SLC5A8

70. MAR06015
   acetate [cytosol] + pyruvate [extracellular] → acetate [extracellular] + pyruvate [cytosol]
   Genes: SLC16A8 or SLC16A6 or SLC16A7 or SLC16A3 or SLC16A1 or SLC16A4 or SLC16A5
   Evidence: PMID 12739169 Closed in the default model.

71. MAR04935
   acetate [extracellular] + H+ [extracellular] → acetate [cytosol] + H+ [cytosol]
   Genes: SLC16A8 or SLC16A6 or SLC16A7 or SLC16A3 or SLC16A1 or SLC16A4 or SLC16A5
   Evidence: PMID 12107270, 12739169, 12829793, 17173541, 17245649, 18305372, 18375207, 8476015, 8557697, 9651205, 9786900 Closed in the default model.

72. MAR06031
   acetate [cytosol] + formate [extracellular] → acetate [extracellular] + formate [cytosol]
   Genes: SLC16A8 or SLC16A6 or SLC16A7 or SLC16A3 or SLC16A1 or SLC16A4 or SLC16A5
   Evidence: PMID 12739169 Closed in the default model.

73. MAR06033
   acetate [extracellular] + L-lactate [cytosol] ⇌ acetate [cytosol] + L-lactate [extracellular]
   Genes: SLC16A8 or SLC16A6 or SLC16A7 or SLC16A3 or SLC16A1 or SLC16A4 or SLC16A5
   Evidence: PMID 12739169

74. MAR06032
   acetate [cytosol] + propanoate [extracellular] → acetate [extracellular] + propanoate [cytosol]
   Genes: SLC16A8 or SLC16A6 or SLC16A7 or SLC16A3 or SLC16A1 or SLC16A4 or SLC16A5
   Evidence: PMID 12739169 Closed in the default model.

75. MAR06036
   (R)-3-hydroxybutanoate [cytosol] + acetate [extracellular] → (R)-3-hydroxybutanoate [extracellular] + acetate [cytosol]
   Genes: SLC16A8 or SLC16A6 or SLC16A7 or SLC16A3 or SLC16A1 or SLC16A4 or SLC16A5
   Evidence: PMID 12739169 Closed in the default model.

76. MAR06034
   acetate [cytosol] + butyrate [extracellular] → acetate [extracellular] + butyrate [cytosol]
   Genes: SLC16A8 or SLC16A6 or SLC16A7 or SLC16A3 or SLC16A1 or SLC16A4 or SLC16A5
   Evidence: PMID 12739169 Closed in the default model.

77. MAR06019
   butyrate [cytosol] + pyruvate [extracellular] → butyrate [extracellular] + pyruvate [cytosol]
   Genes: SLC16A8 or SLC16A6 or SLC16A7 or SLC16A3 or SLC16A1 or SLC16A4 or SLC16A5
   Evidence: PMID 12739169 Closed in the default model.

78. MAR00155
   butyrate [extracellular] → butyrate [cytosol]
   Genes: SLC27A6 or FABP3 or SLC27A1 or CD36 or SLC27A3 or FABP2 or FABP1 or FABP7 or FABP5 or SLC27A4 or FABP6 or FABP4 or FABP12 or FABP9 Closed in the default model.

79. MAR06039
   butyrate [cytosol] + formate [extracellular] → butyrate [extracellular] + formate [cytosol]
   Genes: SLC16A8 or SLC16A6 or SLC16A7 or SLC16A3 or SLC16A1 or SLC16A4 or SLC16A5
   Evidence: PMID 12739169 Closed in the default model.

80. MAR06012
   2-hydroxybutyrate [cytosol] + butyrate [extracellular] → 2-hydroxybutyrate [extracellular] + butyrate [cytosol]
   Genes: SLC16A8 or SLC16A6 or SLC16A7 or SLC16A3 or SLC16A1 or SLC16A4 or SLC16A5
   Evidence: PMID 12739169 Closed in the default model.

81. MAR06043
   butyrate [cytosol] + propanoate [extracellular] → butyrate [extracellular] + propanoate [cytosol]
   Genes: SLC16A8 or SLC16A6 or SLC16A7 or SLC16A3 or SLC16A1 or SLC16A4 or SLC16A5
   Evidence: PMID 12739169 Closed in the default model.

82. MAR06027
   AKG [cytosol] + butyrate [extracellular] → AKG [extracellular] + butyrate [cytosol]
   Genes: SLC16A8 or SLC16A6 or SLC16A7 or SLC16A3 or SLC16A1 or SLC16A4 or SLC16A5
   Evidence: PMID 12739169 Closed in the default model.

83. MAR05992
   AKG [extracellular] + 3 Na+ [extracellular] → AKG [cytosol] + 3 Na+ [cytosol]
   Genes: SLC13A3
   Evidence: PMID 12739168, 12915942 Closed in the default model.

84. MAR06023
   AKG [cytosol] + formate [extracellular] → AKG [extracellular] + formate [cytosol]
   Genes: SLC16A8 or SLC16A6 or SLC16A7 or SLC16A3 or SLC16A1 or SLC16A4 or SLC16A5
   Evidence: PMID 12739169 Closed in the default model.

85. MAR06029
   (R)-3-hydroxybutanoate [cytosol] + AKG [extracellular] → (R)-3-hydroxybutanoate [extracellular] + AKG [cytosol]
   Genes: SLC16A8 or SLC16A6 or SLC16A7 or SLC16A3 or SLC16A1 or SLC16A4 or SLC16A5
   Evidence: PMID 12739169 Closed in the default model.

86. MAR06024
   AKG [cytosol] + propanoate [extracellular] → AKG [extracellular] + propanoate [cytosol]
   Genes: SLC16A8 or SLC16A6 or SLC16A7 or SLC16A3 or SLC16A1 or SLC16A4 or SLC16A5
   Evidence: PMID 12739169 Closed in the default model.

87. MAR06030
   2-hydroxybutyrate [cytosol] + AKG [extracellular] → 2-hydroxybutyrate [extracellular] + AKG [cytosol]
   Genes: SLC16A8 or SLC16A6 or SLC16A7 or SLC16A3 or SLC16A1 or SLC16A4 or SLC16A5
   Evidence: PMID 12739169 Closed in the default model.

88. MAR06025
   acetoacetate [extracellular] + AKG [cytosol] → acetoacetate [cytosol] + AKG [extracellular]
   Genes: SLC16A8 or SLC16A6 or SLC16A7 or SLC16A3 or SLC16A1 or SLC16A4 or SLC16A5
   Evidence: PMID 12739169 Closed in the default model.

89. MAR06005
   acetoacetate [cytosol] + retinoate [extracellular] → acetoacetate [extracellular] + retinoate [cytosol]
   Genes: SLC16A8 or SLC16A6 or SLC16A7 or SLC16A3 or SLC16A1 or SLC16A4 or SLC16A5
   Evidence: PMID 12739169 Closed in the default model.

90. MAR06047
   (R)-3-hydroxybutanoate [cytosol] + acetoacetate [extracellular] → (R)-3-hydroxybutanoate [extracellular] + acetoacetate [cytosol]
   Genes: SLC16A8 or SLC16A6 or SLC16A7 or SLC16A3 or SLC16A1 or SLC16A4 or SLC16A5
   Evidence: PMID 12739169 Closed in the default model.

91. MAR06046
   acetoacetate [cytosol] + butyrate [extracellular] → acetoacetate [extracellular] + butyrate [cytosol]
   Genes: SLC16A8 or SLC16A6 or SLC16A7 or SLC16A3 or SLC16A1 or SLC16A4 or SLC16A5
   Evidence: PMID 12739169 Closed in the default model.

92. MAR06048
   butyrate [extracellular] + L-lactate [cytosol] ⇌ butyrate [cytosol] + L-lactate [extracellular]
   Genes: SLC16A8 or SLC16A6 or SLC16A7 or SLC16A3 or SLC16A1 or SLC16A4 or SLC16A5
   Evidence: PMID 12739169

93. MAR06051
   butyrate [cytosol] + retinoate [extracellular] ⇌ butyrate [extracellular] + retinoate [cytosol]
   Genes: SLC16A8 or SLC16A6 or SLC16A7 or SLC16A3 or SLC16A1 or SLC16A4 or SLC16A5
   Evidence: PMID 12739169

94. MAR06052
   (R)-3-hydroxybutanoate [cytosol] + butyrate [extracellular] → (R)-3-hydroxybutanoate [extracellular] + butyrate [cytosol]
   Genes: SLC16A8 or SLC16A6 or SLC16A7 or SLC16A3 or SLC16A1 or SLC16A4 or SLC16A5
   Evidence: PMID 12739169 Closed in the default model.

95. Butyrate Mitochondrial Transport via Proton Symport, Reversible (MAR00097)
   butyrate [cytosol] + H+ [cytosol] → H+ [mitochondria] + butyrate [mitochondria]
   Genes: SLC16A1 Closed in the default model.

96. Butyrate Transport by Smct1 (MAR09874)
   butyrate [extracellular] + Na+ [extracellular] → butyrate [cytosol] + Na+ [cytosol]
   Genes: SLC5A8 Closed in the default model.

97. Butyrate Transport via Proton Symport, Reversible (MAR11396)
   butyrate [extracellular] + H+ [extracellular] → butyrate [cytosol] + H+ [cytosol]
   Genes: SLC16A1
   Evidence: PMID 10510291, 11827462, 12739169, 7835905, 8476015, 9508842, 9649795, 9824713 Closed in the default model.

98. MAR08721
   retinoate [cytosol] → retinoate [extracellular] Closed in the default model.

99. MAR06013
   2-hydroxybutyrate [cytosol] + retinoate [extracellular] → 2-hydroxybutyrate [extracellular] + retinoate [cytosol]
   Genes: SLC16A8 or SLC16A6 or SLC16A7 or SLC16A3 or SLC16A1 or SLC16A4 or SLC16A5
   Evidence: PMID 12739169 Closed in the default model.

100. MAR08722
   retinoate [cytosol] → retinoate [endoplasmic reticulum] Closed in the default model.

101. MAR06028
   AKG [cytosol] + retinoate [extracellular] → AKG [extracellular] + retinoate [cytosol]
   Genes: SLC16A8 or SLC16A6 or SLC16A7 or SLC16A3 or SLC16A1 or SLC16A4 or SLC16A5
   Evidence: PMID 12739169 Closed in the default model.

102. Transport of Kynurenic Acid (MAR09576)
   AKG [cytosol] + 4-hydroxy-2-quinolinecarboxylic acid [extracellular] ⇌ 4-hydroxy-2-quinolinecarboxylic acid [cytosol] + AKG [extracellular]
   Genes: SLC22A8 or SLC22A6

103. Transport of 2-Oxoadipate by Alpha-Ketoglutarate Antiport (MAR09967), EC 3.1.1.4
   2-oxoadipate [cytosol] + AKG [extracellular] → AKG [cytosol] + 2-oxoadipate [extracellular] Closed in the default model.

104. MAR06026
   AKG [cytosol] + L-lactate [extracellular] → AKG [extracellular] + L-lactate [cytosol]
   Genes: SLC16A8 or SLC16A6 or SLC16A7 or SLC16A3 or SLC16A1 or SLC16A4 or SLC16A5
   Evidence: PMID 12739169 Closed in the default model.

105. Transport of Homovanillate by Oat3 (MAR11223)
   AKG [extracellular] + homovanillate [cytosol] → AKG [cytosol] + homovanillate [extracellular]
   Genes: SLC22A8
   Evidence: PMID 11967025, 12679720, 21865262 Closed in the default model.

106. MAR09623
   AKG [cytosol] + dehydroepiandrosterone sulfate [extracellular] → AKG [extracellular] + dehydroepiandrosterone sulfate [cytosol]
   Genes: SLC22A7 or SLC22A11 Closed in the default model.

107. Transport of 3-Hydroxy-Glutarate, Extracellular, Antiport (MAR11518)
   AKG [extracellular] + 3-Hydroxy-Glutarate [cytosol] → AKG [cytosol] + 3-Hydroxy-Glutarate [extracellular]
   Genes: SLC22A8 Closed in the default model.

108. MAR09624
   AKG [cytosol] + estrone 3-sulfate [extracellular] → AKG [extracellular] + estrone 3-sulfate [cytosol]
   Genes: SLC22A7 or SLC22A11 Closed in the default model.

109. Transport of 2-Hydroxy-Glutarate, Extracellular, Antiport (MAR11731)
   AKG [extracellular] + 2-Hydroxy-Glutarate [cytosol] → AKG [cytosol] + 2-Hydroxy-Glutarate [extracellular]
   Genes: SLC22A8 Closed in the default model.

110. MAR04851
   AKG [cytosol] + succinate [mitochondria] → AKG [mitochondria] + succinate [cytosol]
   Genes: SLC25A10
   Evidence: PMID 14598172, 17173541, 18406340, 10585886, 4424886, 4441366, 5099217, 8329439 Closed in the default model.

111. MAR04852
   AKG [cytosol] + malate [mitochondria] ⇌ AKG [mitochondria] + malate [cytosol]
   Genes: SLC25A11
   Evidence: PMID 14598172, 17173541, 18406340, 10585886, 4424886, 4441366, 5099217, 8329439

112. MAR06286
   AKG [mitochondria] + citrate [cytosol] + H+ [cytosol] → AKG [cytosol] + citrate [mitochondria] + H+ [mitochondria]
   Genes: SLC25A1
   Evidence: PMID 14598172

113. MAR06330
   AKG [cytosol] + Pi [mitochondria] → AKG [mitochondria] + Pi [cytosol]
   Genes: SLC25A10
   Evidence: PMID 14598172, 10585886, 4424886, 4441366, 5099217, 8329439 Closed in the default model.

114. MAR06289
   AKG [mitochondria] + H+ [cytosol] + isocitrate [cytosol] → AKG [cytosol] + H+ [mitochondria] + isocitrate [mitochondria]
   Genes: SLC25A1
   Evidence: PMID 14598172

115. MAR00713
   AKG [cytosol] + isocitrate [peroxisome] → AKG [peroxisome] + isocitrate [cytosol]
   Genes: HIF1A
   Evidence: PMID 16919238, 14598172, 18406340, 8132483, 16919238, 17173541

116. MAR04972
   citrate [cytosol] + isocitrate [mitochondria] ⇌ citrate [mitochondria] + isocitrate [cytosol]
   Genes: SLC25A1
   Evidence: PMID 14598172

117. MAR04964
   citrate [mitochondria] + H+ [mitochondria] + malate [cytosol] → citrate [cytosol] + H+ [cytosol] + malate [mitochondria]
   Genes: SLC25A1
   Evidence: PMID 14598172, 18406340, 8132483, 16919238, 17173541

118. MAR04971
   citrate [mitochondria] + PEP [cytosol] ⇌ citrate [cytosol] + PEP [mitochondria]
   Genes: SLC25A1
   Evidence: PMID 14598172

119. MAR06276
   cis-aconitate [cytosol] + citrate [mitochondria] ⇌ cis-aconitate [mitochondria] + citrate [cytosol]
   Genes: SLC25A1
   Evidence: PMID 14598172

120. MAR06277
   cis-aconitate [cytosol] + isocitrate [mitochondria] ⇌ cis-aconitate [mitochondria] + isocitrate [cytosol]
   Genes: SLC25A1
   Evidence: PMID 14598172

121. MAR06298
   cis-aconitate [mitochondria] + PEP [cytosol] ⇌ cis-aconitate [cytosol] + PEP [mitochondria]
   Genes: SLC25A1
   Evidence: PMID 14598172

122. MAR06293
   AKG [mitochondria] + cis-aconitate [cytosol] + H+ [cytosol] → AKG [cytosol] + cis-aconitate [mitochondria] + H+ [mitochondria]
   Genes: SLC25A1
   Evidence: PMID 14598172

123. MAR07797
   AKG [cytosol] → AKG [peroxisome] Closed in the default model.

124. Mitochondrial Carrier (Mc) Tcdb:2.A.29.7.2 (MAR02303)
   AKG [cytosol] + isocitrate [mitochondria] ⇌ AKG [mitochondria] + isocitrate [cytosol]
   Genes: SLC25A1
   Evidence: PMID 14598172, 16919238, 17173541, 18406340, 8132483

125. Mitochondrial Carrier (Mc) Tcdb:2.A.29.7.2 (MAR02405)
   AKG [cytosol] + citrate [mitochondria] ⇌ AKG [mitochondria] + citrate [cytosol]
   Genes: SLC25A1
   Evidence: PMID 14598172, 16919238, 17173541, 18406340, 8132483

126. Mitochondrial Carrier (Mc) Tcdb:2.A.29.7.2 (MAR02416)
   AKG [cytosol] + cis-aconitate [mitochondria] ⇌ AKG [mitochondria] + cis-aconitate [cytosol]
   Genes: SLC25A1
   Evidence: PMID 14598172, 16919238, 17173541, 18406340, 8132483

127. MAR06294
   cis-aconitate [cytosol] + H+ [cytosol] + succinate [mitochondria] → cis-aconitate [mitochondria] + H+ [mitochondria] + succinate [cytosol]
   Genes: SLC25A1
   Evidence: PMID 14598172

128. Mitochondrial Carrier (Mc) Tcdb:2.A.29.7.2 (MAR02418)
   cis-aconitate [mitochondria] + succinate [cytosol] ⇌ cis-aconitate [cytosol] + succinate [mitochondria]
   Genes: SLC25A1
   Evidence: PMID 14598172, 16919238, 17173541, 18406340, 8132483

129. MAR06295
   cis-aconitate [cytosol] + H+ [cytosol] + malate [mitochondria] → cis-aconitate [mitochondria] + H+ [mitochondria] + malate [cytosol]
   Genes: SLC25A1
   Evidence: PMID 14598172

130. Mitochondrial Carrier (Mc) Tcdb:2.A.29.7.2 (MAR02420)
   cis-aconitate [mitochondria] + malate [cytosol] ⇌ cis-aconitate [cytosol] + malate [mitochondria]
   Genes: SLC25A1
   Evidence: PMID 14598172, 16919238, 17173541, 18406340, 8132483

131. MAR06296
   cis-aconitate [cytosol] + H+ [cytosol] + oxalate [mitochondria] → cis-aconitate [mitochondria] + H+ [mitochondria] + oxalate [cytosol]
   Genes: SLC25A1
   Evidence: PMID 14598172

132. Mitochondrial Carrier (Mc) Tcdb:2.A.29.7.2 (MAR02422)
   cis-aconitate [mitochondria] + oxalate [cytosol] ⇌ cis-aconitate [cytosol] + oxalate [mitochondria]
   Genes: SLC25A1
   Evidence: PMID 14598172, 16919238, 17173541, 18406340, 8132483

133. Transport of Cis-Aconitate, Extracellular (MAR09928)
   cis-aconitate [cytosol] + 3 Na+ [cytosol] → 3 Na+ [extracellular] + cis-aconitate [extracellular] Closed in the default model.

134. MAR06288
   citrate [cytosol] + H+ [cytosol] + oxalate [mitochondria] → citrate [mitochondria] + H+ [mitochondria] + oxalate [cytosol]
   Genes: SLC25A1
   Evidence: PMID 14598172

135. MAR04957
   citrate [mitochondria] → citrate [cytosol] Closed in the default model.

136. MAR06287
   citrate [cytosol] + H+ [cytosol] + succinate [mitochondria] → citrate [mitochondria] + H+ [mitochondria] + succinate [cytosol]
   Genes: SLC25A1
   Evidence: PMID 14598172

137. Citrate Transport, Mitochondrial (MAR00125), EC 4.2.1.56
   citrate [cytosol] + malate [mitochondria] ⇌ citrate [mitochondria] + malate [cytosol]
   Genes: SLC25A1
   Evidence: PMID 14598172

138. Mitochondrial Carrier (Mc) Tcdb:2.A.29.7.2 (MAR02220)
   citrate [cytosol] + succinate [mitochondria] ⇌ citrate [mitochondria] + succinate [cytosol]
   Genes: SLC25A1
   Evidence: PMID 14598172, 16919238, 17173541, 18406340, 8132483

139. Mitochondrial Carrier (Mc) Tcdb:2.A.29.7.2 (MAR02406)
   citrate [mitochondria] + oxalate [cytosol] ⇌ citrate [cytosol] + oxalate [mitochondria]
   Genes: SLC25A1
   Evidence: PMID 14598172, 16919238, 17173541, 18406340, 8132483

140. MAR06292
   H+ [cytosol] + isocitrate [cytosol] + oxalate [mitochondria] → H+ [mitochondria] + isocitrate [mitochondria] + oxalate [cytosol]
   Genes: SLC25A1
   Evidence: PMID 14598172

141. MAR06297
   isocitrate [mitochondria] + PEP [cytosol] ⇌ isocitrate [cytosol] + PEP [mitochondria]
   Genes: SLC25A1
   Evidence: PMID 14598172

142. MAR06290
   H+ [cytosol] + isocitrate [cytosol] + succinate [mitochondria] → H+ [mitochondria] + isocitrate [mitochondria] + succinate [cytosol]
   Genes: SLC25A1
   Evidence: PMID 14598172

143. Mitochondrial Carrier (Mc) Tcdb:2.A.29.7.2 (MAR02216)
   isocitrate [mitochondria] + malate [cytosol] ⇌ isocitrate [cytosol] + malate [mitochondria]
   Genes: SLC25A1
   Evidence: PMID 14598172, 16919238, 17173541, 18406340, 8132483

144. MAR06291
   H+ [cytosol] + isocitrate [cytosol] + malate [mitochondria] → H+ [mitochondria] + isocitrate [mitochondria] + malate [cytosol]
   Genes: SLC25A1
   Evidence: PMID 14598172

145. Mitochondrial Carrier (Mc) Tcdb:2.A.29.7.2 (MAR02413)
   isocitrate [mitochondria] + succinate [cytosol] ⇌ isocitrate [cytosol] + succinate [mitochondria]
   Genes: SLC25A1
   Evidence: PMID 14598172, 16919238, 17173541, 18406340, 8132483

146. MAR06986
   isocitrate [cytosol] ⇌ isocitrate [peroxisome]

147. Mitochondrial Carrier (Mc) Tcdb:2.A.29.7.2 (MAR02414)
   isocitrate [mitochondria] + oxalate [cytosol] ⇌ isocitrate [cytosol] + oxalate [mitochondria]
   Genes: SLC25A1
   Evidence: PMID 14598172, 16919238, 17173541, 18406340, 8132483

148. Transport of Isocitrate (MAR09831)
   isocitrate [extracellular] ⇌ isocitrate [cytosol]

149. MAR04854
   fumarate [cytosol] + succinate [mitochondria] → fumarate [mitochondria] + succinate [cytosol]
   Genes: SLC25A10
   Evidence: PMID 14598172, 17173541, 18406340, 10585886, 4424886, 4441366, 5099217, 8329439 Closed in the default model.

150. MAR04855
   fumarate [cytosol] + malate [mitochondria] ⇌ fumarate [mitochondria] + malate [cytosol]
   Genes: SLC25A11
   Evidence: PMID 14598172, 17173541, 18406340, 10585886, 4424886, 4441366, 5099217, 8329439

151. MAR04865
   malate [cytosol] + Pi [mitochondria] → malate [mitochondria] + Pi [cytosol]
   Genes: SLC25A10
   Evidence: PMID 14598172, 10585886, 4424886, 4441366, 5099217, 8329439 Closed in the default model.

152. MAR03949
   malate [mitochondria] + OAA [cytosol] → malate [cytosol] + OAA [mitochondria] Closed in the default model.

153. MAR04867
   malate [cytosol] + sulfate [mitochondria] → malate [mitochondria] + sulfate [cytosol]
   Genes: SLC25A10
   Evidence: PMID 14598172, 10585886, 4424886, 4441366, 5099217, 8329439 Closed in the default model.

154. MAR01913
   2 ATP [cytosol] + 2 H2O [cytosol] + sulfate [cytosol] → 2 ADP [cytosol] + 2 H+ [cytosol] + 2 Pi [cytosol] + sulfate [extracellular]
   Evidence: PMID 15297262 Closed in the default model.

155. MAR01914
   HCO3- [cytosol] + sulfate [extracellular] → HCO3- [extracellular] + sulfate [cytosol]
   Genes: SLC26A3 or SLC26A8 or SLC26A1 or SLC26A7 or SLC26A2 or SLC26A9 or SLC26A11
   Evidence: PMID 12759755 Closed in the default model.

156. MAR06068
   glutathionyl-leukotriene C4 [cytosol] + HCO3- [cytosol] + lithocholate [extracellular] ⇌ glutathionyl-leukotriene C4 [extracellular] + HCO3- [extracellular] + lithocholate [cytosol]
   Genes: SLCO1A2 and SLCO1B3
   Evidence: PMID 11076394, 11076396, 14579113

157. MAR06074
   glutathionyl-leukotriene C4 [cytosol] + glycolithocholate [extracellular] + HCO3- [cytosol] ⇌ glutathionyl-leukotriene C4 [extracellular] + glycolithocholate [cytosol] + HCO3- [extracellular]
   Genes: SLCO1A2 and SLCO1B3
   Evidence: PMID 11076394, 11076396, 14579113

158. MAR06092
   glutathionyl-leukotriene C4 [cytosol] + HCO3- [cytosol] + sulfochenodeoxycholate [extracellular] ⇌ glutathionyl-leukotriene C4 [extracellular] + HCO3- [extracellular] + sulfochenodeoxycholate [cytosol]
   Genes: SLCO1A2 and SLCO1B3
   Evidence: PMID 11076394, 11076396, 14579113

159. MAR06142
   20-hydroxy-arachidonate [cytosol] + glutathionyl-leukotriene C4 [extracellular] + HCO3- [extracellular] → 20-hydroxy-arachidonate [extracellular] + glutathionyl-leukotriene C4 [cytosol] + HCO3- [cytosol]
   Genes: SLCO1B1
   Evidence: PMID 14579113, 11076396 Closed in the default model.

160. MAR01898
   glutathionyl-leukotriene C4 [cytosol] + HCO3- [cytosol] + noradrenaline [extracellular] → glutathionyl-leukotriene C4 [extracellular] + HCO3- [extracellular] + noradrenaline [cytosol]
   Genes: SLC7A9 or SLCO1A2 or SLCO1B3
   Evidence: PMID 14579113 Closed in the default model.

161. MAR06076
   glycolithocholate [extracellular] + HCO3- [cytosol] + S-glutathionyl-ethacrynic acid [cytosol] ⇌ glycolithocholate [cytosol] + HCO3- [extracellular] + S-glutathionyl-ethacrynic acid [extracellular]
   Genes: SLCO1A2 and SLCO1B3
   Evidence: PMID 11076394, 11076396, 14579113

162. MAR06143
   20-hydroxy-arachidonate [cytosol] + HCO3- [extracellular] + S-glutathionyl-2-4-dinitrobenzene [extracellular] → 20-hydroxy-arachidonate [extracellular] + HCO3- [cytosol] + S-glutathionyl-2-4-dinitrobenzene [cytosol]
   Genes: SLCO1B1
   Evidence: PMID 14579113, 11076396 Closed in the default model.

163. MAR01878
   HCO3- [cytosol] + taurocholate [extracellular] → HCO3- [extracellular] + taurocholate [cytosol]
   Genes: SLCO1A2 or SLCO4A1 or SLCO1B3 or SLCO1B1 Closed in the default model.

164. MAR06144
   20-hydroxy-arachidonate [cytosol] + HCO3- [extracellular] + S-glutathionyl-ethacrynic acid [extracellular] → 20-hydroxy-arachidonate [extracellular] + HCO3- [cytosol] + S-glutathionyl-ethacrynic acid [cytosol]
   Genes: SLCO1B1
   Evidence: PMID 14579113, 11076396 Closed in the default model.

165. MAR01899
   HCO3- [cytosol] + noradrenaline [extracellular] + S-glutathionyl-2-4-dinitrobenzene [cytosol] → HCO3- [extracellular] + noradrenaline [cytosol] + S-glutathionyl-2-4-dinitrobenzene [extracellular]
   Genes: SLC7A9 or SLCO1A2 or SLCO1B3
   Evidence: PMID 14579113 Closed in the default model.

166. MAR06222
   GSH [cytosol] + HCO3- [cytosol] + leukotriene B4 [extracellular] ⇌ GSH [extracellular] + HCO3- [extracellular] + leukotriene B4 [cytosol]
   Genes: SLCO2A1
   Evidence: PMID 11076394, 11076396, 14579113

167. MAR06223
   GSH [cytosol] + HCO3- [cytosol] + leukotriene F4 [extracellular] ⇌ GSH [extracellular] + HCO3- [extracellular] + leukotriene F4 [cytosol]
   Genes: SLCO2A1
   Evidence: PMID 11076394, 11076396, 14579113

168. MAR06224
   GSH [cytosol] + HCO3- [cytosol] + prostaglandin A1 [extracellular] ⇌ GSH [extracellular] + HCO3- [extracellular] + prostaglandin A1 [cytosol]
   Genes: SLCO2A1
   Evidence: PMID 11076394, 11076396, 14579113

169. MAR06225
   GSH [cytosol] + HCO3- [cytosol] + prostaglandin A2 [extracellular] ⇌ GSH [extracellular] + HCO3- [extracellular] + prostaglandin A2 [cytosol]
   Genes: SLCO2A1
   Evidence: PMID 11076394, 11076396, 14579113

170. MAR06227
   GSH [cytosol] + HCO3- [cytosol] + prostaglandin B2 [extracellular] ⇌ GSH [extracellular] + HCO3- [extracellular] + prostaglandin B2 [cytosol]
   Genes: SLCO2A1
   Evidence: PMID 11076394, 11076396, 14579113